ModelinRefCondition_dad_5 (SystemsBioinformatics/cbmpy): Glycerophospholipid metabolism
Organism: an organism or community that the file does not name
24 reactions.
The model file names no subsystems; reactions are grouped by the subsystem or pathway that their identifiers have in BiGG, VMH, KEGG or MetaCyc, so a group may be only a fragment of its pathway.

1. glycerol-3-phosphate acyltransferase (C16_1) (G3PAT161), EC 2.3.1.15
   cis-hexadec-9-enoyl-[acyl-carrier protein] (n-C16_1) + Glycerol 3-phosphate → acyl carrier protein + 1-hexadec-9-enoyl-sn-glycerol 3-phosphate  (cytosol)

2. 1-hexadec-7-enoyl-sn-glycerol 3-phosphate O-acyltransferase (n-C16_1) (AGPAT161), EC 2.3.1.51
   cis-hexadec-9-enoyl-[acyl-carrier protein] (n-C16_1) + 1-hexadec-9-enoyl-sn-glycerol 3-phosphate → acyl carrier protein + 1,2-dihexadec-9-enoyl-sn-glycerol 3-phosphate  (cytosol)

3. Phosphatidate phosphatase (n-C16_1) (PAPA161)
   H2O + 1,2-dihexadec-9-enoyl-sn-glycerol 3-phosphate → Phosphate + 1,2-Diacyl-sn-glycerol (dihexadec-9-enoyl, n-C16_1)  (cytosol)

4. CDP-diacylglycerol synthetase (n-C16_1) (DASYN161), EC 2.7.7.41
   H+ + 1,2-dihexadec-9-enoyl-sn-glycerol 3-phosphate + CTP → Diphosphate + CDP-1,2-dihexadec-9-enoylglycerol  (cytosol)

5. Phosphatidylglycerol synthase (n-C16_1) (PGSA161), EC 2.7.8.5
   CDP-1,2-dihexadec-9-enoylglycerol + Glycerol 3-phosphate → H+ + CMP + Phosphatidylglycerophosphate (dihexadec-9-enoyl, n-C16_1)  (cytosol)

6. phosphatidylglycerol phosphate phosphatase (n-C16_1) (PGPP161), EC 3.1.3.27
   H2O + Phosphatidylglycerophosphate (dihexadec-9-enoyl, n-C16_1) → Phosphate + Phosphatidylglycerol (dihexadec-9-enoyl, n-C16_1)  (cytosol)

7. glycerol-3-phosphate acyltransferase (C16_0) (G3PAT160), EC 2.3.1.15
   Palmitoyl-ACP (n-C16_0ACP) + Glycerol 3-phosphate → acyl carrier protein + 1-hexadecanoyl-sn-glycerol 3-phosphate  (cytosol)

8. 1-hexadecanoyl-sn-glycerol 3-phosphate O-acyltransferase (n-C16_0) (AGPAT160), EC 2.3.1.51
   Palmitoyl-ACP (n-C16_0ACP) + 1-hexadecanoyl-sn-glycerol 3-phosphate → acyl carrier protein + 1,2-dihexadecanoyl-sn-glycerol 3-phosphate  (cytosol)

9. CDP-diacylglycerol synthetase (n-C16_0) (DASYN160), EC 2.7.7.41
   H+ + 1,2-dihexadecanoyl-sn-glycerol 3-phosphate + CTP → Diphosphate + CDP-1,2-dihexadecanoylglycerol  (cytosol)

10. Phosphatidylglycerol synthase (n-C16_0) (PGSA160), EC 2.7.8.5
   CDP-1,2-dihexadecanoylglycerol + Glycerol 3-phosphate → H+ + CMP + Phosphatidylglycerophosphate (dihexadecanoyl, n-C16_0)  (cytosol)

11. phosphatidylglycerol phosphate phosphatase (n-C16_0) (PGPP160), EC 3.1.3.27
   H2O + Phosphatidylglycerophosphate (dihexadecanoyl, n-C16_0) → Phosphate + Phosphatidylglycerol (dihexadecanoyl, n-C16_0)  (cytosol)

12. Phosphatidate phosphatase (n-C16_0) (PAPA160), EC 3.1.3.4
   H2O + 1,2-dihexadecanoyl-sn-glycerol 3-phosphate → Phosphate + 1,2-Diacyl-sn-glycerol (dihexadecanoyl, n-C16_0)  (cytosol)

13. glycerol-3-phosphate acyltransferase (C18_1) (G3PAT181), EC 2.3.1.15
   cis-octadec-11-enoyl-[acyl-carrier protein] (n-C18_1) + Glycerol 3-phosphate → acyl carrier protein + 1-octadec-11-enoyl-sn-glycerol 3-phosphate  (cytosol)

14. 1-octadec-7-enoyl-sn-glycerol 3-phosphate O-acyltransferase (n-C18_1) (AGPAT181), EC 2.3.1.51
   1-octadec-11-enoyl-sn-glycerol 3-phosphate + cis-octadec-11-enoyl-[acyl-carrier protein] (n-C18_1) → acyl carrier protein + 1,2-dioctadec-11-enoyl-sn-glycerol 3-phosphate  (cytosol)

15. CDP-diacylglycerol synthetase (n-C18_1) (DASYN181), EC 2.7.7.41
   H+ + 1,2-dioctadec-11-enoyl-sn-glycerol 3-phosphate + CTP → Diphosphate + CDP-1,2-dioctadec-11-enoylglycerol  (cytosol)

16. Phosphatidylglycerol synthase (n-C18_1) (PGSA181), EC 2.7.8.5
   CDP-1,2-dioctadec-11-enoylglycerol + Glycerol 3-phosphate → H+ + CMP + Phosphatidylglycerophosphate (dioctadec-11-enoyl, n-C18_1)  (cytosol)

17. phosphatidylglycerol phosphate phosphatase (n-C18_1) (PGPP181), EC 3.1.3.27
   H2O + Phosphatidylglycerophosphate (dioctadec-11-enoyl, n-C18_1) → Phosphate + Phosphatidylglycerol (dioctadec-enoyl, n-C18_1)  (cytosol)

18. Phosphatidate phosphatase (n-C18_1) (PAPA181)
   H2O + 1,2-dioctadec-11-enoyl-sn-glycerol 3-phosphate → Phosphate + 1,2-Diacyl-sn-glycerol (dioctadec-11-enoyl, n-C18_1)  (cytosol)

19. glycerol-3-phosphate acyltransferase (C18_0) (G3PAT180), EC 2.3.1.15
   Octadecanoyl-ACP (n-C18_0ACP) + Glycerol 3-phosphate → acyl carrier protein + 1-octadecanoyl-sn-glycerol 3-phosphate  (cytosol)

20. 1-octadecanoyl-sn-glycerol 3-phosphate O-acyltransferase (n-C18_0) (AGPAT180), EC 2.3.1.51
   1-octadecanoyl-sn-glycerol 3-phosphate + Octadecanoyl-ACP (n-C18_0ACP) → acyl carrier protein + 1,2-dioctadecanoyl-sn-glycerol 3-phosphate  (cytosol)

21. Phosphatidate phosphatase (n-C18_0) (PAPA180)
   H2O + 1,2-dioctadecanoyl-sn-glycerol 3-phosphate → Phosphate + 1,2-Diacyl-sn-glycerol (dioctadecanoyl, n-C18_0)  (cytosol)

22. CDP-diacylglycerol synthetase (n-C18_0) (DASYN180), EC 2.7.7.41
   H+ + 1,2-dioctadecanoyl-sn-glycerol 3-phosphate + CTP → Diphosphate + CDP-1,2-dioctadecanoylglycerol  (cytosol)

23. Phosphatidylglycerol synthase (n-C18_0) (PGSA180), EC 2.7.8.5
   CDP-1,2-dioctadecanoylglycerol + Glycerol 3-phosphate → H+ + CMP + Phosphatidylglycerophosphate (dioctadecanoyl, n-C18_0)  (cytosol)

24. phosphatidylglycerol phosphate phosphatase (n-C18_0) (PGPP180), EC 3.1.3.27
   H2O + Phosphatidylglycerophosphate (dioctadecanoyl, n-C18_0) → Phosphate + Phosphatidylglycerol (dioctadecanoyl, n-C18_0)  (cytosol)